1929999.0 (lanl/friendlyNets): Glyoxylate and dicarboxylate metabolism
Organism: Bacteroides sp. Phil13
4 reactions and 3 genes.
The model file names no subsystems; reactions are grouped by the subsystem or pathway that their identifiers have in BiGG, VMH, KEGG or MetaCyc, so a group may be only a fragment of its pathway.

- 2 H2O + O2 -> 2 H2O2 in the cytosol. hydrogen-peroxide:hydrogen-peroxide oxidoreductase (EC 1.11.1.21, 1.11.1.6), encoded by WP_122143479.1.
- 4-Hydroxy-2-oxoglutarate <-> Pyruvate + Glyoxalate in the cytosol. 4-hydroxy-2-oxoglutarate glyoxylate-lyase (pyruvate-forming) (EC 4.1.3.16, 4.1.3.42), encoded by WP_122143489.1 and WP_122143489.1.
- 2-Phosphoglycolate + H2O -> Glycolate + Phosphate in the cytosol. 2-Phosphoglycolate phosphohydrolase (EC 3.1.3.18), encoded by WP_032543494.1.
- O2 + Glycolate -> H2O2 + Glyoxalate in the cytosol. Glycolate:oxygen 2-oxidoreductase (EC 1.1.3.15), no gene assigned.